One subsystem of Phenylobacterium-zucineum (paromita98/RECONSTRUCTION-OF-GENOME-SCALE-METABOLIC-MODEL), a genome-scale metabolic model of Phenylobacterium zucineum: 25 reactions and 4 genes.

1. Ethanol:NAD+ oxidoreductase, EC 1.1.1.1
   NAD + Ethanol <-> H+ + NADH + Acetaldehyde  (cytosol)

2. (2R,3S)-3-methylmalate:NAD+ oxidoreductase, EC 1.1.1.85
   NAD + D-erythro-3-Methylmalate -> CO2 + NADH + 2-Oxobutyrate  (cytosol)
   Genes: NC_011144_1_96415_95366

3. Glycerol:NAD+ oxidoreductase, EC 1.1.1.1
   NAD + Glycerol <-> H+ + NADH + D-Glyceraldehyde  (cytosol)

4. acetyl-CoA:3-methyl-2-oxobutanoate C-acetyltransferase (thioester-hydrolysing, carboxymethyl-forming), EC 2.3.3.13, 4.1.3.12
   H2O + Acetyl-CoA + 3-Methyl-2-oxobutanoate -> H+ + CoA + 2-Isopropylmalate  (cytosol)
   Genes: NC_011144_1_2594668_2593151

5. 2-Isopropylmalate hydro-lyase, EC 4.2.1.33
   2-Isopropylmalate <-> H2O + 2-Isopropylmaleate  (cytosol)
   Genes: NC_011144_1_100031_98619 and NC_011144_1_97747_97103

6. 3-Isopropylmalate hydro-lyase, EC 4.2.1.33
   3-Isopropylmalate <-> H2O + 2-Isopropylmaleate  (cytosol)
   Genes: NC_011144_1_100031_98619 and NC_011144_1_97747_97103

7. 3-isopropylmalate dehydratase, EC 4.2.1.33
   2-Isopropylmalate <-> 3-Isopropylmalate  (cytosol)
   Genes: NC_011144_1_100031_98619 and NC_011144_1_97747_97103

8. 3-Isopropylmalate:NAD+ oxidoreductase, EC 1.1.1.85
   NAD + 3-Isopropylmalate <-> H+ + NADH + 2-isopropyl-3-oxosuccinate  (cytosol)
   Genes: NC_011144_1_96415_95366

9. 3-isopropylmalate dehydrogenase, EC 1.1.1.85
   NAD + 3-Isopropylmalate -> CO2 + NADH + 4MOP  (cytosol)
   Genes: NC_011144_1_96415_95366

10. Retinol:NAD+ oxidoreductase, EC 1.1.1.1
   NAD + Retinol <-> H+ + NADH + Retinal  (cytosol)

11. Propane-1,3-diol:NAD+ 1-oxidoreductase, EC 1.1.1.1
   H+ + NADH + Propanal <-> NAD + Optal  (cytosol)

12. Phenylethylalcohol:NAD+ oxidoreductase, EC 1.1.1.1
   NAD + 2-phenylethanol <-> H+ + NADH + alpha-Tolualdehyde  (cytosol)

13. (3S)-3-Methyl-2-oxopentanoate carboxy-lyase, EC 4.1.1.72
   H+ + 3MOP -> CO2 + 2-Methylbutanal  (cytosol)

14. 4-Hydroxyphenylethanol:NAD+ oxidoreductase, EC 1.1.1.1
   NAD + Tyrosol <-> H+ + NADH + 4-Hydroxyphenylacetaldehyde  (cytosol)

15. rxn03282, EC 1.1.1.1
   NAD + 5beta-Cholestane-3alpha,7alpha,26-triol <-> H+ + NADH + 3alpha,7alpha-Dihydroxy-5beta-cholestan-26-al  (cytosol)

16. 3,4-Dihydroxyphenylethyleneglycol:NAD+ oxidoreductase, EC 1.1.1.1
   NAD + 3,4-Dihydroxyphenylethyleneglycol <-> H+ + NADH + 3,4-Dihydroxymandelaldehyde  (cytosol)

17. 3-Methylbutanol:NAD(P) oxidoreductase, EC 1.1.1.1
   NAD + Isoamyl alcohol <-> H+ + NADH + 3-Methylbutanal  (cytosol)

18. 1-hydroxymethylnaphthalene:NAD+ oxidoreductase, EC 1.1.1.1
   NAD + 1-Naphthalenemethanol <-> H+ + NADH + 1-Naphthaldehyde  (cytosol)

19. (2-naphthyl)methanol:NAD+ oxidoreductase, EC 1.1.1.1
   NAD + (2-Naphthyl)methanol <-> H+ + NADH + 2-Naphthaldehyde  (cytosol)

20. Trichloroethanol:NAD+ oxidoreductase, EC 1.1.1.1
   H+ + NADH + Chloral hydrate -> H2O + NAD + Trichloroethanol  (cytosol)

21. alcophosphamide:NAD+ oxidoreductase, EC 1.1.1.1
   H+ + NADH + Aldophosphamide <-> NAD + Alcophosphamide  (cytosol)

22. 2-phenyl-1,3-propanediol monocarbamate:NAD+ oxidoreductase, EC 1.1.1.1
   NAD + 2-Phenyl-1,3-propanediol monocarbamate <-> H+ + NADH + 3-Carbamoyl-2-phenylpropionaldehyde  (cytosol)

23. 4-hydroxy-5-phenyltetrahydro-1,3-oxazin-2-one:NAD+ oxidoreductase, EC 1.1.1.1
   NAD + 4-Hydroxy-5-phenyltetrahydro-1,3-oxazin-2-one <-> H+ + NADH + 5-Phenyl-1,3-oxazinane-2,4-dione  (cytosol)

24. trans-3-Chloro-2-propene-1-ol:NAD+ oxidoreductase, EC 1.1.1.1
   NAD + trans-3-Chloro-2-propene-1-ol <-> H+ + NADH + 3-Chloroallyl aldehyde  (cytosol)

25. cis-3-Chloro-2-propene-1-ol:NAD+ oxidoreductase, EC 1.1.1.1
   NAD + cis-3-Chloro-2-propene-1-ol <-> H+ + NADH + cis-3-Chloroallyl aldehyde  (cytosol)

Subsystem: 3-methylbutanol biosynthesis (engineered)